Reactions with no subsystem in an organism or community that the file does not name
Subsystem of BC03LN_50 (blhansen/GEM_method_review), a genome-scale metabolic model of an organism or community that the file does not name. It holds 54 reactions and 43 genes.

- D-glucopyranose 6-phosphate(2-) + NAD(1-) <=> 6-O-phosphonato-D-glucono-1,5-lactone(2-) + H+ + NADH(2-) in the endoplasmic reticulum. glucose-6-phosphate dehydrogenase, endoplasmic reticulum, encoded by HGNC:4795.
- D-glucopyranose 6-phosphate(2-) + NADP(3-) <=> 6-O-phosphonato-D-glucono-1,5-lactone(2-) + H+ + NADPH(4-) in the endoplasmic reticulum. glucose 6-phosphate dehydrogenase, endoplasmic reticulum, encoded by HGNC:4057 or HGNC:4795.
- 2 H+ + lanosterol + 3 NADPH(4-) + 3 dioxygen <=> 4,4-dimethyl-5alpha-cholesta-8,14,24-trien-3beta-ol + formate + 4 H2O + 3 NADP(3-) in the endoplasmic reticulum. Lanosterol,NADPH:oxygen oxidoreductase (14-methyl cleaving) Biosynthesis of steroids EC:1.14.13.70, encoded by HGNC:2649.
- 3-dehydro-4-methylzymosterol + H+ + NADPH(4-) <=> 4alpha-methylzymosterol + NADP(3-) in the endoplasmic reticulum. hydroxysteroid (17-beta) dehydrogenase 7  Biosynthesis of steroids EC:1.1.1.270, encoded by HGNC:5215.
- CO2 + H2O <=> H+ + hydrogencarbonate in the mitochondrion. carboxylic acid dissociation, encoded by HGNC:1377 or HGNC:1378.
- acetoacetyl-CoA(4-) + acetyl-CoA(4-) + H2O => coenzyme A(4-) + H+ + (3S)-3-hydroxy-3-methylglutaryl-CoA in the mitochondrion. Hydroxymethylglutaryl CoA synthase (ir), encoded by HGNC:5008.
- O-hexanoylcarnitine + coenzyme A(4-) => (R)-carnitine + hexanoyl-CoA(4-) in the mitochondrion. carnitine O-hexanoyl transferase, encoded by HGNC:2330.
- H2O + diphosphate(3-) => H+ + 2 phosphate in the endoplasmic reticulum. inorganic diphosphatase, endoplasmic reticulum (EC 3.6.1.1), encoded by HGNC:24861 or HGNC:28906 or HGNC:4056.
- 2 glutathionate(1-) + NAD(1-) <=> glutathione disulfide(2-) + H+ + NADH(2-) in the mitochondrion. glutathione:NAD+ oxidoreductase Glutamate metabolism EC:1.8.1.7, encoded by HGNC:4623.
- L-glutamate(1-) + H2O + NAD(1-) <=> 2-oxoglutarate(2-) + H+ + NADH(2-) + ammonium in the mitochondrion. glutamate dehydrogenase (NAD) (mitochondrial), encoded by HGNC:4335 or HGNC:4336.
- 2-oxoglutarate(2-) + L-tyrosine <=> 3-(4-hydroxyphenyl)pyruvate + L-glutamate(1-) in the mitochondrion. tyrosine transaminase, mitochondrial, encoded by HGNC:11573 or HGNC:4433.
- 2-oxoglutarate(2-) + L-valine <=> 3-methyl-2-oxobutanoate + L-glutamate(1-) in the mitochondrion. valine transaminase, mitochondiral, encoded by HGNC:977.
- 2-oxoglutarate(2-) + L-alanine <=> L-glutamate(1-) + pyruvate in the mitochondrion. L-Alanine:2-oxoglutarate aminotransferase Glutamate metabolism / Alanine and aspartate metabolism EC:2.6.1.2, encoded by HGNC:18062 or HGNC:4552.
- trans-4-hydroxy-L-proline + NAD(1-) <=> (3R,5S)-1-pyrroline-3-hydroxy-5-carboxylic acid + 2 H+ + NADH(2-) in the mitochondrion. trans-4-Hydroxy-L-proline:NAD+ 5-oxidoreductase Arginine and proline metabolism EC:1.5.1.2, encoded by HGNC:17325.
- pyruvate + L-serine => L-alanine + 3-hydroxypyruvate in the cytoplasm. L-Serine:pyruvate aminotransferase Glycine, serine and threonine metabolism EC:2.6.1.51, encoded by HGNC:341.
- GTP(4-) + H+ + D-mannose 1-phosphate => GDP-alpha-D-mannose(2-) + diphosphate(3-) in the cytoplasm. GTP:alpha-D-mannose-1-phosphate guanylyltransferase Fructose and mannose metabolism EC:2.7.7.13, encoded by HGNC:22923 or HGNC:22932.
- ATP(4-) + D-glycerate => 3-phosphonato-D-glycerate(3-) + ADP(3-) + H+ in the cytoplasm. ATP:(R)-glycerate 3-phosphotransferase Glycine, serine and threonine metabolism EC:2.7.1.31, encoded by HGNC:24247.
- ATP(4-) + sedoheptulose 7-phosphate(2-) <=> sedoheptulose 1,7-bisphosphate(4-) + ADP(3-) + H+ in the cytoplasm. ATP:Sedoheptulose 7-phosphate 1-phosphotransferase EC:2.7.1.11, encoded by HGNC:8876 or HGNC:8877 or HGNC:8878.
- sedoheptulose 1,7-bisphosphate(4-) <=> glycerone phosphate(2-) + D-erythrose 4-phosphate(2-) in the cytoplasm. Sedoheptulose 1,7-bisphosphate D-glyceraldehyde-3-phosphate-lyase Carbon fixation EC:4.1.2.13, encoded by HGNC:414 or HGNC:417 or HGNC:418.
- cytidine + dUTP <=> CMP(2-) + dUDP(3-) + H+ in the cytoplasm. dUTP:cytidine 5-phosphotransferase Pyrimidine metabolism EC:2.7.1.48, no gene assigned.
- dUTP + uridine <=> dUDP(3-) + H+ + UMP(2-) in the cytoplasm. dUTP:uridine 5-phosphotransferase Pyrimidine metabolism EC:2.7.1.48, encoded by HGNC:12562 or HGNC:14859 or HGNC:15938.
- 2,5-dihydroxybenzaldehyde + H2O + dioxygen => 2,5-dihydroxybenzoate + hydrogen peroxide + H+ in the cytoplasm. aldehyde oxidase Tyrosine metabolism EC:1.2.3.1 (EC 1.2.1.29), encoded by HGNC:553.
- 2,5-dihydroxybenzaldehyde + H2O + NAD(1-) <=> 2,5-dihydroxybenzoate + 2 H+ + NADH(2-) in the cytoplasm. Gentisate aldehyde:NAD+ oxidoreductase Tyrosine metabolism EC:1.2.1.29 (EC 1.2.3.1), no gene assigned.
- 2 glutathionate(1-) + NAD(1-) <=> glutathione disulfide(2-) + H+ + NADH(2-) in the cytoplasm. glutathione:NAD+ oxidoreductase Glutamate metabolism EC:1.8.1.7, encoded by HGNC:4623.
- FAD + H+ + NADH(2-) <=> FADH2(2-) + NAD(1-) in the cytoplasm. RE3347, no gene assigned.
- acetyl-[acyl-carrier protein] + carboxyacetyl-[acyl-carrier protein] <=> acyl-carrier protein + Acetoacetyl-ACP + CO2 in the cytoplasm. Acyl-[acyl-carrier-protein]:malonyl-[acyl-carrier-protein] C-acyltransferase (decarboxylating) Fatty acid biosynthesis EC:2.3.1.85, encoded by HGNC:3594.
- Butyryl-[acp] + carboxyacetyl-[acyl-carrier protein] <=> acyl-carrier protein + 3-Oxohexanoyl-ACP + CO2 in the cytoplasm. butyryl-[acyl-carrier protein]:malonyl-[acyl-carrier-protein] C-acyltransferase (decarboxylating) Fatty acid biosynthesis EC:2.3.1.85, encoded by HGNC:3594.
- Hexanoyl-[acp] + carboxyacetyl-[acyl-carrier protein] <=> acyl-carrier protein + 3-Oxooctanoyl-ACP + CO2 in the cytoplasm. hexanoyl-[acyl-carrier protein]:malonyl-[acyl-carrier-protein] C-acyltransferase (decarboxylating) Fatty acid biosynthesis EC:2.3.1.85, encoded by HGNC:3594.
- octanoyl-[acyl-carrier protein] + carboxyacetyl-[acyl-carrier protein] <=> acyl-carrier protein + 3-Oxodecanoyl-ACP + CO2 in the cytoplasm. Octanoyl-[acyl-carrier protein]:malonyl-[acyl-carrier-protein] C-acyltransferase (decarboxylating) Fatty acid biosynthesis EC:2.3.1.85, encoded by HGNC:3594.
- decanoyl-[acyl-carrier protein] + carboxyacetyl-[acyl-carrier protein] <=> acyl-carrier protein + 3-Oxododecanoyl-ACP + CO2 in the cytoplasm. Decanoyl-[acyl-carrier protein]:malonyl-[acyl-carrier-protein] C-acyltransferase (decarboxylating) Fatty acid biosynthesis EC:2.3.1.85, encoded by HGNC:3594.
- D-3-Hydroxydodecanoyl-ACP + NADP(3-) <=> 3-Oxododecanoyl-ACP + H+ + NADPH(4-) in the cytoplasm. (3R)-3-Hydroxydodecanoyl-[acyl-carrier-protein]:NADP+ oxidoreductase Fatty acid biosynthesis EC:2.3.1.85, encoded by HGNC:3594.
- Butyryl-[acp] + NADP(3-) <=> But-2-enoyl-ACP + H+ + NADPH(4-) in the cytoplasm. Butyryl-[acyl-carrier protein]:malonyl-CoA C-acyltransferase(decarboxylating, oxoacyl- and enoyl-reducing and thioester-hydrolysing) Fatty acid biosynthesis EC:2.1.3.85, encoded by HGNC:3594.
- (R)-3-Hydroxybutanoyl-ACP <=> But-2-enoyl-ACP + H2O in the cytoplasm. (3R)-3-Hydroxybutanoyl-[acyl-carrier-protein] hydro-lyase Fatty acid biosynthesis EC:2.3.1.85, encoded by HGNC:3594.
- (R)-3-Hydroxybutanoyl-ACP + NADP(3-) <=> Acetoacetyl-ACP + H+ + NADPH(4-) in the cytoplasm. (3R)-3-Hydroxybutanoyl-[acyl-carrier protein]:NADP+ oxidoreductase Fatty acid biosynthesis EC:2.3.1.85, encoded by HGNC:3594.
- (R)-3-Hydroxydecanoyl-ACP + NADP(3-) <=> 3-Oxodecanoyl-ACP + H+ + NADPH(4-) in the cytoplasm. (3R)-3-Hydroxydecanoyl-[acyl-carrier-protein]:NADP+ oxidoreductase Fatty acid biosynthesis EC:2.3.1.85, encoded by HGNC:3594.
- (R)-3-Hydroxyoctanoyl-ACP + NADP(3-) <=> 3-Oxooctanoyl-ACP + H+ + NADPH(4-) in the cytoplasm. (3R)-3-Hydroxyoctanoyl-[acyl-carrier-protein]:NADP+ oxidoreductase Fatty acid biosynthesis EC:2.3.1.85, encoded by HGNC:3594.
- Dodecanoyl-[acyl-carrier protein] + NADP(3-) <=> (2E)-Dodecenoyl-ACP + H+ + NADPH(4-) in the cytoplasm. Dodecanoyl-[acyl-carrier protein]: malonyl-CoA C-acyltransferase(decarboxylating, oxoacyl- and enoyl-reducing and thioester-hydrolysing) Fatty acid biosynthesis EC:2.3.1.85, encoded by HGNC:3594.
- D-3-Hydroxydodecanoyl-ACP <=> (2E)-Dodecenoyl-ACP + H2O in the cytoplasm. (3R)-3-Hydroxybutanoyl-[acyl-carrier-protein] hydro-lyase Fatty acid biosynthesis EC:2.3.1.85, encoded by HGNC:3594.
- D-3-Hydroxyhexanoyl-ACP + NADP(3-) <=> 3-Oxohexanoyl-ACP + H+ + NADPH(4-) in the cytoplasm. (3R)-3-Hydroxyhexanoyl-[acyl-carrier-protein]:NADP+ oxidoreductase Fatty acid biosynthesis EC:2.3.1.85, encoded by HGNC:3594.
- Hexanoyl-[acp] + NADP(3-) <=> (2E)-Hexenoyl-ACP + H+ + NADPH(4-) in the cytoplasm. Hexanoyl-[acyl-carrier protein]:oxoacyl- and enoyl-reducing and thioester-hydrolysing) Fatty acid biosynthesis EC:2.3.1.85, encoded by HGNC:3594.
- D-3-Hydroxyhexanoyl-ACP <=> (2E)-Hexenoyl-ACP + H2O in the cytoplasm. (3R)-3-Hydroxybutanoyl-[acyl-carrier-protein] hydro-lyase Fatty acid biosynthesis EC:2.3.1.85, encoded by HGNC:3594.
- octanoyl-[acyl-carrier protein] + NADP(3-) <=> (2E)-Octenoyl-ACP + H+ + NADPH(4-) in the cytoplasm. Octanoyl-[acyl-carrier protein]:malonyl-CoA C-acyltransferase(decarboxylating, oxoacyl- and enoyl-reducing and thioester-hydrolysing) Fatty acid biosynthesis EC:2.3.1.85, encoded by HGNC:3594.
- (R)-3-Hydroxyoctanoyl-ACP <=> (2E)-Octenoyl-ACP + H2O in the cytoplasm. (3R)-3-Hydroxybutanoyl-[acyl-carrier-protein] hydro-lyase; (3R)-3-Hydroxyoctanoyl-[acyl-carrier-protein] hydro-lyase Fatty acid biosynthesis EC:2.3.1.85, encoded by HGNC:3594.
- decanoyl-[acyl-carrier protein] + NADP(3-) <=> (2E)-Decenoyl-ACP + H+ + NADPH(4-) in the cytoplasm. Decanoyl-[acyl-carrier protein]:malonyl-CoA C-acyltransferase(decarboxylating, oxoacyl- and enoyl-reducing and thioester-hydrolysing) Fatty acid biosynthesis EC:2.3.1.85, encoded by HGNC:3594.
- (R)-3-Hydroxydecanoyl-ACP <=> (2E)-Decenoyl-ACP + H2O in the cytoplasm. (3R)-3-Hydroxybutanoyl-[acyl-carrier-protein] hydro-lyase Fatty acid biosynthesis EC:2.3.1.85, encoded by HGNC:3594.
- NADP(3-) + palmitoyl-[acyl-carrier protein] <=> H+ + trans-Hexadec-2-enoyl-[acp] + NADPH(4-) in the cytoplasm. Hexadecanoyl-[acyl-carrier protein:malonyl-CoA C-acyltransferase(decarboxylating, oxoacyl- and enoyl-reducing and thioester-hydrolysing) Fatty acid biosynthesis EC:2.3.1.85, encoded by HGNC:3594.
- H+ + NADPH(4-) + trans-2-octadecenoyl-CoA => NADP(3-) + stearoyl-CoA(4-) in the cytoplasm. RE0583, no gene assigned.
- 2 H+ + (3S)-3-hydroxy-3-methylglutaryl-CoA + 2 NADPH(4-) => coenzyme A(4-) + (R)-mevalonate + 2 NADP(3-) in the cytoplasm. Hydroxymethylglutaryl CoA reductase (ir) in cytosol, encoded by HGNC:5006.
- 7,8-dihydroneopterin 3'-triphosphate(4-) + 3 H2O <=> 7,8-dihydroneopterin + 2 H+ + 3 phosphate in the extracellular space. 2-Amino-4-hydroxy-6-(erythro-1,2,3-trihydroxypropyl) dihydropteridine triphosphate phosphohydrolase (alkaline optimum) Folate biosynthesis EC:3.1.3.1, encoded by HGNC:438.
- 2 cyanate + 2 H2O + 6 H+ + 2 hydrogensulfite => 2 cyanosulfurous acid anion + 3 hydrogen peroxide in the extracellular space. RE1050, encoded by HGNC:6678.
- hypochlorous acid + H+ + nitrite <=> nitryl chloride + H2O in the cytoplasm. RE2514, encoded by HGNC:12015 or HGNC:16753.
- hypochlorous acid + H+ + nitrite <=> nitryl chloride + H2O in the lysosome. RE2514, encoded by HGNC:16753 or HGNC:7218.
- N-acyl-beta-D-galactosylsphingosine + UDP-D-galactose(2-) => Digalactosylceramide + H+ + UDP(3-) in the Golgi apparatus. RE2666, encoded by HGNC:929.
- prostaglandin H1 <=> prostaglandin E1(1-) in the nucleus. RE3587, encoded by HGNC:16049.